A KEGG organism pathway
Organism: Rhizobium lentis (Prokaryotes > Bacteria > Alphaproteobacteria > Rhizobium)
Derived from the reference map by orthology, which does not show that the pathway is active here.

Reaction sequence 1:
Step 1: Pyruvate => (S)-2-Acetolactate. (S)-2-Acetolactate + CO2 <=> 2 Pyruvate (R00226, EC 2.2.1.6). Catalysed by acetolactate synthase I/II/III large subunit: J0663_01430, J0663_01910, J0663_23310; acetolactate synthase I/III small subunit: ilvN (J0663_01425).
Step 2: (S)-2-Acetolactate <=> 3-Hydroxy-3-methyl-2-oxobutanoic acid (R05071, EC 1.1.1.86). Catalysed by ketol-acid reductoisomerase: ilvC (J0663_01215).
Step 3: 3-Hydroxy-3-methyl-2-oxobutanoic acid => (R)-2,3-Dihydroxy-3-methylbutanoate. (R)-2,3-Dihydroxy-3-methylbutanoate + NADP+ <=> 3-Hydroxy-3-methyl-2-oxobutanoic acid + NADPH + H+ (R04440, EC 1.1.1.86). Catalysed by ketol-acid reductoisomerase: ilvC.
Alternative to steps 2-3: (S)-2-Acetolactate => (R)-2,3-Dihydroxy-3-methylbutanoate. (R)-2,3-Dihydroxy-3-methylbutanoate + NADP+ <=> (S)-2-Acetolactate + NADPH + H+ (R04439, EC 1.1.1.86). Catalysed by ketol-acid reductoisomerase: ilvC.
Step 4: (R)-2,3-Dihydroxy-3-methylbutanoate => 3-Methyl-2-oxobutanoic acid. (R)-2,3-Dihydroxy-3-methylbutanoate <=> 3-Methyl-2-oxobutanoic acid + H2O (R04441, EC 4.2.1.9). Catalysed by dihydroxy-acid dehydratase: ilvD (J0663_17455).
Step 5: 3-Methyl-2-oxobutanoic acid <=> L-Valine. L-Valine + 2-Oxoglutarate <=> 3-Methyl-2-oxobutanoic acid + L-Glutamate (R01214, EC 2.6.1.42). Catalysed by branched-chain amino acid aminotransferase: J0663_01195, J0663_14790.
Step 6: New starting compound: 2-Oxobutanoate => (S)-2-Aceto-2-hydroxybutanoate. Pyruvate + 2-Oxobutanoate <=> (S)-2-Aceto-2-hydroxybutanoate + CO2 (R08648, EC 2.2.1.6). Catalysed by acetolactate synthase I/II/III large subunit: J0663_01430, J0663_01910, J0663_23310; acetolactate synthase I/III small subunit: ilvN.
Step 7: (S)-2-Aceto-2-hydroxybutanoate <=> (R)-3-Hydroxy-3-methyl-2-oxopentanoate (R05069, EC 1.1.1.86). Catalysed by ketol-acid reductoisomerase: ilvC.
Step 8: (R)-3-Hydroxy-3-methyl-2-oxopentanoate => (R)-2,3-Dihydroxy-3-methylpentanoate. (R)-2,3-Dihydroxy-3-methylpentanoate + NADP+ <=> (R)-3-Hydroxy-3-methyl-2-oxopentanoate + NADPH + H+ (R05068, EC 1.1.1.86). Catalysed by ketol-acid reductoisomerase: ilvC.
Step 9: (R)-2,3-Dihydroxy-3-methylpentanoate => (S)-3-Methyl-2-oxopentanoic acid. (R)-2,3-Dihydroxy-3-methylpentanoate <=> (S)-3-Methyl-2-oxopentanoic acid + H2O (R05070, EC 4.2.1.9). Catalysed by dihydroxy-acid dehydratase: ilvD.
Step 10: (S)-3-Methyl-2-oxopentanoic acid <=> L-Isoleucine. L-Isoleucine + 2-Oxoglutarate <=> (S)-3-Methyl-2-oxopentanoic acid + L-Glutamate (R02199, EC 2.6.1.42). Catalysed by branched-chain amino acid aminotransferase: J0663_01195, J0663_14790.

Reaction sequence 2:
Step 1: Oxaloacetate + Acetyl-CoA => Citrate. Citrate + CoA <=> Acetyl-CoA + H2O + Oxaloacetate (R00351, EC 2.3.3.1). Catalysed by citrate synthase: gltA (J0663_19030), J0663_20360, J0663_20365.
Step 2: Citrate => Isocitrate. Citrate <=> cis-Aconitate + H2O (R01325, EC 4.2.1.3). Catalysed by aconitate hydratase: acnA (J0663_07670). Then: Isocitrate <=> cis-Aconitate + H2O (R01900, EC 4.2.1.3). Catalysed by aconitate hydratase: acnA. Alternatively: Citrate <=> Isocitrate (R01324, EC 4.2.1.3). Catalysed by aconitate hydratase: acnA.
Step 3: Isocitrate => 2-Oxoglutarate. Isocitrate + NADP+ <=> Oxalosuccinate + NADPH + H+ (R01899, EC 1.1.1.42). Catalysed by isocitrate dehydrogenase: J0663_21105. Then: Oxalosuccinate <=> 2-Oxoglutarate + CO2 (R00268, EC 1.1.1.42). Catalysed by isocitrate dehydrogenase: J0663_21105. Alternatively: Isocitrate + NADP+ <=> 2-Oxoglutarate + CO2 + NADPH + H+ (R00267, EC 1.1.1.42). Catalysed by isocitrate dehydrogenase: J0663_21105.

Reaction sequence 3:
Step 1: L-Glutamate => N-Acetyl-L-glutamate. Acetyl-CoA + L-Glutamate <=> CoA + N-Acetyl-L-glutamate (R00259, EC 2.3.1.1). Catalysed by glutamate N-acetyltransferase / amino-acid N-acetyltransferase: argJ (J0663_06770).
Step 2: N-Acetyl-L-glutamate => N-Acetyl-L-glutamate 5-phosphate. ATP + N-Acetyl-L-glutamate <=> ADP + N-Acetyl-L-glutamate 5-phosphate (R02649, EC 2.7.2.8). Catalysed by acetylglutamate kinase: argB (J0663_10910).
Step 3: N-Acetyl-L-glutamate 5-phosphate => N-Acetyl-L-glutamate 5-semialdehyde. N-Acetyl-L-glutamate 5-semialdehyde + Orthophosphate + NADP+ <=> N-Acetyl-L-glutamate 5-phosphate + NADPH + H+ (R03443, EC 1.2.1.38). Catalysed by N-acetyl-gamma-glutamyl-phosphate reductase: argC (J0663_16760).
Step 4: N-Acetyl-L-glutamate 5-semialdehyde => N-Acetylornithine. N-Acetylornithine + 2-Oxoglutarate <=> N-Acetyl-L-glutamate 5-semialdehyde + L-Glutamate (R02283, EC 2.6.1.11). Catalysed by acetylornithine/N-succinyldiaminopimelate aminotransferase: J0663_11335.
Step 5: N-Acetylornithine => L-Ornithine. N-Acetylornithine + H2O <=> Acetate + L-Ornithine (R00669, EC 3.5.1.16). Catalysed by acetylornithine deacetylase: argE (J0663_23535). Alternatively: N-Acetylornithine + L-Glutamate <=> L-Ornithine + N-Acetyl-L-glutamate (R02282, EC 2.3.1.35). Catalysed by glutamate N-acetyltransferase / amino-acid N-acetyltransferase: argJ.

Reaction sequence 4:
Step 1: 3-Methyl-2-oxobutanoic acid + Acetyl-CoA => alpha-Isopropylmalate. alpha-Isopropylmalate + CoA <=> Acetyl-CoA + 3-Methyl-2-oxobutanoic acid + H2O (R01213, EC 2.3.3.13). Catalysed by 2-isopropylmalate synthase: leuA (J0663_02835), J0663_16035.
Step 2: alpha-Isopropylmalate => (2R,3S)-3-Isopropylmalate. alpha-Isopropylmalate <=> 2-Isopropylmaleate + H2O (R03968, EC 4.2.1.33). Catalysed by 3-isopropylmalate/(R)-2-methylmalate dehydratase large subunit: leuC (J0663_07805); 3-isopropylmalate/(R)-2-methylmalate dehydratase small subunit: leuD (J0663_08475). Then: (2R,3S)-3-Isopropylmalate <=> 2-Isopropylmaleate + H2O (R04001, EC 4.2.1.33). Catalysed by 3-isopropylmalate/(R)-2-methylmalate dehydratase large subunit: leuC; 3-isopropylmalate/(R)-2-methylmalate dehydratase small subunit: leuD.
Step 3: (2R,3S)-3-Isopropylmalate => 4-Methyl-2-oxopentanoate. (2R,3S)-3-Isopropylmalate + NAD+ <=> (2S)-2-Isopropyl-3-oxosuccinate + NADH + H+ (R04426, EC 1.1.1.85). Catalysed by 3-isopropylmalate dehydrogenase: leuB (J0663_08485). Then: 4-Methyl-2-oxopentanoate + CO2 <=> (2S)-2-Isopropyl-3-oxosuccinate (R01652). Non-enzymatic.

Reaction sequence 5 (genes listed for only part of it):
Step 1: Pyruvate => (R)-2-Methylmalate. Reaction R07399. No gene is listed for this step.
Step 2: (R)-2-Methylmalate => 2-Methylmaleate. (R)-2-Methylmalate <=> 2-Methylmaleate + H2O (R03896, EC 4.2.1.35). Catalysed by 3-isopropylmalate/(R)-2-methylmalate dehydratase large subunit: leuC; 3-isopropylmalate/(R)-2-methylmalate dehydratase small subunit: leuD.
Step 3: 2-Methylmaleate => D-erythro-3-Methylmalate. 2-Methylmaleate + H2O <=> D-erythro-3-Methylmalate (R03898, EC 4.2.1.35). Catalysed by 3-isopropylmalate/(R)-2-methylmalate dehydratase large subunit: leuC; 3-isopropylmalate/(R)-2-methylmalate dehydratase small subunit: leuD.
Step 4: D-erythro-3-Methylmalate => 2-Oxobutanoate. 2-Oxobutanoate + CO2 + NADH + H+ <=> D-erythro-3-Methylmalate + NAD+ (R00994, EC 1.1.1.85). Catalysed by 3-isopropylmalate dehydrogenase: leuB.

Further reactions:
L-Aspartate => 4-Phospho-L-aspartate. ATP + L-Aspartate <=> ADP + 4-Phospho-L-aspartate (R00480, EC 2.7.2.4). Catalysed by aspartate kinase: J0663_06715.
4-Phospho-L-aspartate => L-Aspartate 4-semialdehyde. L-Aspartate 4-semialdehyde + Orthophosphate + NADP+ <=> 4-Phospho-L-aspartate + NADPH + H+ (R02291, EC 1.2.1.11). Catalysed by aspartate-semialdehyde dehydrogenase: J0663_08525, J0663_30880.
Links 2-Oxoglutarate + L-Phenylalanine and L-Glutamate + Phenylpyruvate. L-Phenylalanine + 2-Oxoglutarate <=> Phenylpyruvate + L-Glutamate (R00694, EC 2.6.1.1). Catalysed by aspartate aminotransferase: J0663_02495, J0663_29465.
Links 2-Oxoglutarate + L-Tyrosine and L-Glutamate + 3-(4-Hydroxyphenyl)pyruvate. L-Tyrosine + 2-Oxoglutarate <=> 3-(4-Hydroxyphenyl)pyruvate + L-Glutamate (R00734, EC 2.6.1.1). Catalysed by aspartate aminotransferase: J0663_02495, J0663_29465.
2-Oxoglutarate => Succinyl-CoA. 2-Oxoglutarate + CoA + NAD+ <=> Succinyl-CoA + CO2 + NADH + H+ (R08549, EC 1.2.1.105). Catalysed by 2-oxoglutarate dehydrogenase E1 component: J0663_07410; dihydrolipoyl dehydrogenase: J0663_07375, lpdA (J0663_19090), lpdA (J0663_28620); 2-oxoglutarate dehydrogenase E2 component (dihydrolipoamide succinyltransferase): odhB (J0663_07400).
2-Oxoadipate => Glutaryl-CoA. 2-Oxoadipate + CoA + NAD+ <=> Glutaryl-CoA + CO2 + NADH + H+ (R01933, EC 1.2.1.-). Catalysed by dihydrolipoyl dehydrogenase: J0663_07375, lpdA; 2-oxoglutarate dehydrogenase E2 component (dihydrolipoamide succinyltransferase): odhB.
Pyruvate => Acetyl-CoA. Pyruvate + CoA + NAD+ <=> Acetyl-CoA + CO2 + NADH + H+ (R00209, EC 1.2.1.104). Catalysed by pyruvate dehydrogenase E1 component subunit alpha: pdhA (J0663_19065); pyruvate dehydrogenase E1 component subunit beta: J0663_19070; dihydrolipoyl dehydrogenase: J0663_07375, lpdA; pyruvate dehydrogenase E2 component (dihydrolipoyllysine-residue acetyltransferase): J0663_19075.
3-Methyl-2-oxobutanoic acid => 2-Methylpropanoyl-CoA. 3-Methyl-2-oxobutanoic acid + CoA + NAD+ <=> 2-Methylpropanoyl-CoA + CO2 + NADH + H+ (R01210, EC 1.2.1.25). Catalysed by 2-oxoisovalerate dehydrogenase E1 component subunit alpha: J0663_28605; 2-oxoisovalerate dehydrogenase E1 component subunit beta: J0663_28610; dihydrolipoyl dehydrogenase: J0663_07375, lpdA; 2-oxoisovalerate dehydrogenase E2 component (dihydrolipoyl transacylase): J0663_28615.
2-Oxobutanoate <=> (S)-2-Aminobutanoate. (S)-2-Aminobutanoate + 2-Oxoglutarate <=> 2-Oxobutanoate + L-Glutamate (R10991, EC 2.6.1.42). Catalysed by branched-chain amino acid aminotransferase: J0663_01195, J0663_14790.
(S)-3-Methyl-2-oxopentanoic acid => (S)-2-Methylbutanoyl-CoA. (S)-3-Methyl-2-oxopentanoic acid + CoA + NAD+ <=> (S)-2-Methylbutanoyl-CoA + CO2 + NADH + H+ (R03171, EC 1.2.1.25). Catalysed by 2-oxoisovalerate dehydrogenase E1 component subunit alpha: J0663_28605; 2-oxoisovalerate dehydrogenase E1 component subunit beta: J0663_28610; dihydrolipoyl dehydrogenase: J0663_07375, lpdA; 2-oxoisovalerate dehydrogenase E2 component (dihydrolipoyl transacylase): J0663_28615.
Oxaloacetate <=> L-Aspartate. L-Aspartate + 2-Oxoglutarate <=> Oxaloacetate + L-Glutamate (R00355, EC 2.6.1.1). Catalysed by aspartate aminotransferase: J0663_02495, J0663_29465.
alpha-Isopropylmalate => (2R,3S)-3-Isopropylmalate. (2R,3S)-3-Isopropylmalate <=> alpha-Isopropylmalate (R10170, EC 4.2.1.33). Catalysed by 3-isopropylmalate/(R)-2-methylmalate dehydratase large subunit: leuC; 3-isopropylmalate/(R)-2-methylmalate dehydratase small subunit: leuD.
(2R,3S)-3-Isopropylmalate => 4-Methyl-2-oxopentanoate. (2R,3S)-3-Isopropylmalate + NAD+ <=> 4-Methyl-2-oxopentanoate + CO2 + NADH + H+ (R10052, EC 1.1.1.85). Catalysed by 3-isopropylmalate dehydrogenase: leuB.
4-Methyl-2-oxopentanoate <=> L-Leucine. L-Leucine + 2-Oxoglutarate <=> 4-Methyl-2-oxopentanoate + L-Glutamate (R01090, EC 2.6.1.42). Catalysed by branched-chain amino acid aminotransferase: J0663_01195, J0663_14790.
4-Methyl-2-oxopentanoate => 3-Methylbutanoyl-CoA. 4-Methyl-2-oxopentanoate + CoA + NAD+ <=> 3-Methylbutanoyl-CoA + CO2 + NADH + H+ (R01651, EC 1.2.1.25). Catalysed by 2-oxoisovalerate dehydrogenase E1 component subunit alpha: J0663_28605; 2-oxoisovalerate dehydrogenase E1 component subunit beta: J0663_28610; dihydrolipoyl dehydrogenase: J0663_07375, lpdA; 2-oxoisovalerate dehydrogenase E2 component (dihydrolipoyl transacylase): J0663_28615.
2-(2'-Methylthio)ethylmalic acid <=> 3-(2'-Methylthio)ethylmalic acid (R08620, EC 4.2.1.170). Catalysed by 3-isopropylmalate/(R)-2-methylmalate dehydratase large subunit: leuC.
Links 2-Oxo-5-methylthiopentanoic acid and Homomethionine. 2-Oxo-5-methylthiopentanoic acid + L-Amino acid <=> Homomethionine + 2-Oxo acid (R08622, EC 2.6.1.-). Catalysed by branched-chain amino acid aminotransferase: J0663_01195, J0663_14790.
2-(3'-Methylthio)propylmalic acid <=> 3-(3'-Methylthio)propylmalic acid (R08624, EC 4.2.1.170). Catalysed by 3-isopropylmalate/(R)-2-methylmalate dehydratase large subunit: leuC.
Links 2-Oxo-6-methylthiohexanoic acid and Dihomomethionine. 2-Oxo-6-methylthiohexanoic acid + L-Amino acid <=> Dihomomethionine + 2-Oxo acid (R08626, EC 2.6.1.-). Catalysed by branched-chain amino acid aminotransferase: J0663_01195, J0663_14790.
2-(4'-Methylthio)butylmalic acid <=> 3-(4'-Methylthio)butylmalic acid (R08628, EC 4.2.1.170). Catalysed by 3-isopropylmalate/(R)-2-methylmalate dehydratase large subunit: leuC.
2-(5'-Methylthio)pentylmalic acid <=> 3-(5'-Methylthio)pentylmalic acid (R08634, EC 4.2.1.170). Catalysed by 3-isopropylmalate/(R)-2-methylmalate dehydratase large subunit: leuC.
2-(6'-Methylthio)hexylmalic acid <=> 3-(6'-Methylthio)hexylmalic acid (R08641, EC 4.2.1.170). Catalysed by 3-isopropylmalate/(R)-2-methylmalate dehydratase large subunit: leuC.
2-(7'-Methylthio)heptylmalic acid <=> 3-(7'-Methylthio)heptylmalic acid (R08645, EC 4.2.1.170). Catalysed by 3-isopropylmalate/(R)-2-methylmalate dehydratase large subunit: leuC.

Name of this pathway: 2-Oxocarboxylic acid metabolism - Rhizobium lentis
KEGG pathway rln01210
Class: Pathway map

2-Oxocarboxylic acids, also called 2-oxo acids and alpha-keto acids, are the most elementary set of metabolites that includes pyruvate (2-oxopropanoate), 2-oxobutanoate, oxaloacetate (2-oxosuccinate) and 2-oxoglutarate. This diagram illustrates the architecture of chain extension and modification reaction modules for 2-oxocarboxylic acids. The chain extension module RM001 is a tricarboxylic pathway where acetyl-CoA derived carbon is used to extend the chain length by one. The chain modification modules RM002 (including RM032) and RM033, together with a reductive amination step (RC00006 or RC00036), generate basic and branched-chain amino acids, respectively. The modification module RM030 is used in the biosynthesis of glucosinolates, a class of plant secondary metabolites, for conversion to oxime followed by addition of thio-glucose moiety. Furthermore, the chain extension from 2-oxoadipate to 2-oxosuberate is followed by coenzyme B biosynthesis in methonogenic archaea.

Modules complete in this genome:
Valine/isoleucine biosynthesis, pyruvate => valine / 2-oxobutanoate => isoleucine (M00019)
Ornithine biosynthesis, glutamate => ornithine (M00028)
Citrate cycle, first carbon oxidation, oxaloacetate => 2-oxoglutarate (M00010)
Citrate cycle, second carbon oxidation, 2-oxoglutarate => oxaloacetate (M00011)
Leucine biosynthesis, 2-oxoisovalerate => 2-oxoisocaproate (M00432)
Pyruvate oxidation, pyruvate => acetyl-CoA (M00307)
